Glycerolipid and Glycerophospholipid Metabolism in Bacteria in Pseudomonas putida KT2440
Subsystem of Pseudomonas putida KT2440 SEED model (ModelSEED/ProjectNotebooks), a genome-scale metabolic model of Pseudomonas putida KT2440. It holds 3 reactions and 12 genes.

- NAD + Glycerol ⇌ NADH + H+ + D-Glyceraldehyde in the cytosol. Glycerol:NAD+ oxidoreductase (EC 1.1.1.1), encoded by (peg.2656) or (peg.4696).
- H2O + NAD + D-Glyceraldehyde ⇌ NADH + 2 H+ + Glycerate in the cytosol. D-Glyceraldehyde:NAD+ oxidoreductase (EC 1.2.1.3), encoded by (peg.2465) or (peg.2563) or (peg.2654) or (peg.3431) or (peg.3612) or (peg.5051) or (peg.5209) or (peg.538).
- ATP + Glycerate ⇌ ADP + 3-Phosphoglycerate in the cytosol. ATP:(R)-glycerate 3-phosphotransferase (EC 2.7.1.31), encoded by (peg.3152) or (peg.4246).

Genes: peg.3152, peg.4246, peg.2465, peg.2563, peg.2654, peg.3431, peg.3612, peg.5051, peg.5209, peg.538, peg.2656, peg.4696